Phenylalanine, tyrosine and tryptophan biosynthesis in an organism or community that the file does not name
Subsystem of plastidial_model_duplicated_restricted_media_noATP_UB_5_21d_sbicolor_thylakoid (samseaver/omic_amn_mm), a genome-scale metabolic model of an organism or community that the file does not name. It holds 25 reactions.
The model file names no subsystems; reactions are grouped by the subsystem or pathway that their identifiers have in BiGG, VMH, KEGG or MetaCyc, so a group may be only a fragment of its pathway.

- Prephenate + H+ => H2O + CO2 + Phenylpyruvate in the d0. Prephenate hydro-lyase (decarboxylating) (EC 4.2.1.51, 4.2.1.91), no gene assigned.
- 5-O--1-Carboxyvinyl-3-phosphoshikimate => Chorismate + Phosphate in the d0. 5-O-(1-Carboxyvinyl)-3-phosphoshikimate phosphate-lyase (EC 4.2.3.5), no gene assigned.
- Chorismate => Prephenate in the d0. Chorismate pyruvatemutase (EC 5.4.99.5), no gene assigned.
- L-Glutamate + Prephenate => 2-Oxoglutarate + Pretyrosine in the d0. Aromatic amino acid transferase (EC 2.6.1.79), no gene assigned.
- 2-Oxoglutarate + Pretyrosine => L-Glutamate + Prephenate in the d0. Aromatic amino acid transferase (EC 2.6.1.79), no gene assigned.
- Pretyrosine + H+ => H2O + CO2 + L-Phenylalanine in the d0. L-Arogenate hydro-lyase (decarboxylating) (EC 4.2.1.51, 4.2.1.91), no gene assigned.
- NADP + Pretyrosine => NADPH + CO2 + L-Tyrosine in the d0. L-arogenate:NADP+ oxidoreductase (EC 1.3.1.78, 1.3.1.79), no gene assigned.
- L-Glutamine + Chorismate => Pyruvate + L-Glutamate + H+ + Anthranilate in the d0. ANS (EC 4.1.3.27), no gene assigned.
- Anthranilate + PRPP => N-5-phosphoribosyl-anthranilate + PPi + H+ in the d0. N-(5-Phospho-D-ribosyl)anthranilate:pyrophosphate (EC 2.4.2.18), no gene assigned.
- N-5-phosphoribosyl-anthranilate => 1-(2-carboxyphenylamino)-1-deoxyribulose 5-phosphate in the d0. IGPS:PRAI (indole-3-glycerol-phosphate synthetase/N-5'-phosphoribosylanthranilate isomerase complex) (EC 5.3.1.24), no gene assigned.
- 1-(2-carboxyphenylamino)-1-deoxyribulose 5-phosphate + H+ => Indoleglycerol phosphate + H2O + CO2 in the d0. 1-(2-Carboxyphenylamino)-1-deoxy-D-ribulose-5-phosphate (EC 4.1.1.48), no gene assigned.
- Indoleglycerol phosphate => Glyceraldehyde3-phosphate + indol in the d0. (1S,2R)-1-C-(indol-3-yl)glycerol 3-phosphate (EC 4.1.2.8, 4.2.1.20), no gene assigned.
- Glyceraldehyde3-phosphate + indol => Indoleglycerol phosphate in the d0. (1S,2R)-1-C-(indol-3-yl)glycerol 3-phosphate (EC 4.1.2.8, 4.2.1.20), no gene assigned.
- indol + L-Serine => H2O + L-Tryptophan in the d0. L-Serine hydro-lyase (adding indoleglycerol-phosphate) (EC 4.2.1.122, 4.2.1.20), no gene assigned.
- 1-(2-carboxyphenylamino)-1-deoxyribulose 5-phosphate => N-5-phosphoribosyl-anthranilate in the d0. IGPS:PRAI (indole-3-glycerol-phosphate synthetase/N-5'-phosphoribosylanthranilate isomerase complex) (EC 5.3.1.24), no gene assigned.
- D-Erythrose4-phosphate + H2O + Phosphoenolpyruvate => DAHP + Phosphate in the d0. Phosphoenolpyruvate:D-erythrose-4-phosphate (EC 2.5.1.54, 4.1.2.15), no gene assigned.
- DAHP => 5-Dehydroquinate + Phosphate in the d0. 2-Dehydro-3-deoxy-D-arabino-heptonate 7-phosphate phosphate-lyase (EC 4.2.3.4), no gene assigned.
- 5-Dehydroquinate => H2O + 3-Dehydroshikimate in the d0. 3-Dehydroquinate hydro-lyase (EC 4.2.1.10), no gene assigned.
- 3-Dehydroshikimate + NADPH + H+ => NADP + Shikimate in the d0. Shikimate:NADP+ 5-oxidoreductase (EC 1.1.1.25, 1.1.1.282), no gene assigned.
- Shikimate + ATP => 3-phosphoshikimate + ADP + H+ in the d0. ATP:shikimate 3-phosphotransferase (EC 2.7.1.71), no gene assigned.
- Phosphoenolpyruvate + 3-phosphoshikimate => Phosphate + 5-O--1-Carboxyvinyl-3-phosphoshikimate in the d0. Phosphoenolpyruvate:3-phosphoshikimate (EC 2.5.1.19), no gene assigned.
- Phosphate + 5-O--1-Carboxyvinyl-3-phosphoshikimate => Phosphoenolpyruvate + 3-phosphoshikimate in the d0. Phosphoenolpyruvate:3-phosphoshikimate (EC 2.5.1.19), no gene assigned.
- 3-phosphoshikimate + ADP + H+ => Shikimate + ATP in the d0. ATP:shikimate 3-phosphotransferase (EC 2.7.1.71), no gene assigned.
- NADP + Shikimate => 3-Dehydroshikimate + NADPH + H+ in the d0. Shikimate:NADP+ 5-oxidoreductase (EC 1.1.1.25, 1.1.1.282), no gene assigned.
- H2O + 3-Dehydroshikimate => 5-Dehydroquinate in the d0. 3-Dehydroquinate hydro-lyase (EC 4.2.1.10), no gene assigned.